Fatty acid oxidation in Kocuria palustris PEL
Subsystem of AGORA2 Kocuria palustris PEL, a genome-scale metabolic model of Kocuria palustris PEL, version 2.01. It holds 8 reactions and 11 genes.
Reactions are grouped by the subsystem they have in other AGORA2 strains.

1. acetyl-CoA C-acyltransferase (butanoyl-CoA) (r), EC 2.3.1.16
   Acetyl-CoA + Butanoyl-CoA <=> 3-Oxohexanoyl-CoA + CoA  (cytoplasm)
   Genes: g.25806.CDS.437 or g.25806.CDS.1576 or g.25806.CDS.1996 or g.25806.CDS.1390 or g.25806.CDS.1498 or g.25806.CDS.1576 or g.25806.CDS.437 or g.25806.CDS.1390 or g.25806.CDS.1498 or g.25806.CDS.1996

2. acetyl-CoA C-acyltransferase (hexanoyl-CoA) (r), EC 2.3.1.16
   Acetyl-CoA + Hexanoyl-CoA (n-C6:0CoA) <=> 3-Oxooctanoyl-CoA + CoA  (cytoplasm)
   Genes: g.25806.CDS.1576 or g.25806.CDS.437 or g.25806.CDS.1498 or g.25806.CDS.1390 or g.25806.CDS.1996

3. acetyl-CoA C-acyltransferase (octanoyl-CoA) (r), EC 2.3.1.16
   Acetyl-CoA + Octanoyl-CoA (n-C8:0CoA) <=> 3-Oxodecanoyl-CoA + CoA  (cytoplasm)
   Genes: g.25806.CDS.1996 or g.25806.CDS.1390 or g.25806.CDS.1498 or g.25806.CDS.437 or g.25806.CDS.1576

4. acetyl-CoA C-acyltransferase (decanoyl-CoA) (r), EC 2.3.1.16
   Acetyl-CoA + Decanoyl-CoA (n-C10:0CoA) <=> 3-Oxododecanoyl-CoA + CoA  (cytoplasm)
   Genes: g.25806.CDS.1390 or g.25806.CDS.1498 or g.25806.CDS.1996 or g.25806.CDS.1576 or g.25806.CDS.437

5. acetyl-CoA C-acyltransferase (dodecanoyl-CoA) (r), EC 2.3.1.16
   Acetyl-CoA + Dodecanoyl-CoA (n-C12:0CoA) <=> 3-Oxotetradecanoyl-CoA + CoA  (cytoplasm)
   Genes: g.25806.CDS.1996 or g.25806.CDS.1498 or g.25806.CDS.1390 or g.25806.CDS.437 or g.25806.CDS.1576

6. acetyl-CoA C-acyltransferase (tetradecanoyl-CoA) (r), EC 2.3.1.16
   Acetyl-CoA + Tetradecanoyl-CoA (n-C14:0CoA) <=> 3-oxopalmitoyl-CoA(4-) + CoA  (cytoplasm)
   Genes: g.25806.CDS.1996 or g.25806.CDS.1390 or g.25806.CDS.1498 or g.25806.CDS.437 or g.25806.CDS.1576

7. Acetyl Coenzyme A Acp Transacylase, EC 2.3.1.38
   acyl carrier protein + Acetyl-CoA <=> Acetyl-ACP + CoA  (cytoplasm)
   Genes: (g.25806.CDS.1915 or g.25806.CDS.1229 or g.25806.CDS.1551 or g.25806.CDS.1554) and g.25806.CDS.1307

8. Malonyl Coenzyme A-Acp Transacylase, EC 2.3.1.85
   acyl carrier protein + Malonyl-CoA <=> CoA + Malonyl-[acyl-carrier protein]  (cytoplasm)
   Genes: g.25806.CDS.1966